Tryptophan metabolism in Neisseria subflava NJ9703
Subsystem of AGORA 1.03 Neisseria subflava NJ9703, a genome-scale metabolic model of Neisseria subflava NJ9703. It holds 12 reactions and 9 genes.

1. 5-Hydroxy-L-Tryptophan Decarboxy-Lyase, EC 4.1.1.28
   5-hydroxy-L-tryptophan + H+ → CO2 + serotonin(1+)  (cytosol)
   Genes: g.2187.peg.1737

2. 5-Hydroxykynurenamine Decarboxy-Lyase, EC 4.1.1.28
   5-hydroxykynurenine + H+ → 5-Hydroxykynurenamine + CO2  (cytosol)
   Genes: g.2187.peg.1737

3. anthranilate synthase, EC 4.1.3.27
   chorismate + L-glutamine → anthranilate + L-glutamate(1-) + H+ + pyruvate  (cytosol)
   Genes: 546268.4.peg.1014 or 546268.4.peg.1023

4. anthranilate phosphoribosyltransferase, EC 2.4.2.18
   anthranilate + 5-Phospho-alpha-D-ribose 1-diphosphate → Diphosphate + N-(5-Phospho-D-ribosyl)anthranilate  (cytosol)
   Genes: 546268.4.peg.1024

5. phosphoribosylanthranilate isomerase, EC 5.3.1.24
   N-(5-Phospho-D-ribosyl)anthranilate ⇌ 1-(2-Carboxyphenylamino)-1-deoxy-D-ribulose 5-phosphate  (cytosol)
   Genes: 546268.4.peg.1250

6. indole-3-glycerol-phosphate synthase, EC 4.1.1.48
   1-(2-Carboxyphenylamino)-1-deoxy-D-ribulose 5-phosphate + H+ → C-(3-Indolyl)-glycerol 3-phosphate + CO2 + H2O  (cytosol)
   Genes: 546268.4.peg.1444

7. tryptophan synthase (indoleglycerol phosphate), EC 4.2.1.20
   C-(3-Indolyl)-glycerol 3-phosphate + L-serine → Glyceraldehyde 3-phosphate + H2O + L-tryptophan  (cytosol)
   Genes: 546268.4.peg.1252 or 546268.4.peg.691

8. L-Tryptophan Decarboxy-Lyase, EC 4.1.1.28
   H+ + L-tryptophan → CO2 + tryptaminium  (cytosol)
   Genes: g.2187.peg.1737

9. tryptophan transaminase, EC 2.6.1.27
   2-Oxoglutarate + L-tryptophan ⇌ L-glutamate(1-) + Indolepyruvate  (cytosol)
   Genes: 546268.4.peg.858

10. tryptophan synthase (indoleglycerol phosphate), EC 4.1.2.8, 4.2.1.20
   C-(3-Indolyl)-glycerol 3-phosphate → Glyceraldehyde 3-phosphate + Indole  (cytosol)
   Genes: 546268.4.peg.1252 or 546268.4.peg.691

11. tryptophan synthase (indole), EC 4.2.1.122, 4.2.1.20
   Indole + L-serine → H2O + L-tryptophan  (cytosol)
   Genes: 546268.4.peg.1252 or 546268.4.peg.691

12. anthranilate synthase 2, EC 4.1.3.27
   chorismate + Ammonium → anthranilate + H2O + H+ + pyruvate  (cytosol)
   Genes: 546268.4.peg.1014 or 546268.4.peg.1023